Thiamine metabolism in Fusobacterium varium
Subsystem of 856.21 (emmamglass/PATHGENN), a genome-scale metabolic model of Fusobacterium varium. It holds 7 reactions and 7 genes.
The model file names no subsystems; reactions are grouped by the subsystem or pathway that their identifiers have in BiGG, VMH, KEGG or MetaCyc, so a group may be only a fragment of its pathway.
Identifiers like fva:FV113G1_04170 are KEGG genes, often of other species, which seem to stand in for this genome's matching genes.

1. 1-Deoxy-D-Xylulose-5-Phosphate Synthase, EC 2.2.1.7
   Pyruvate + H+ + Glyceraldehyde3-phosphate → 1-deoxy-D-xylulose5-phosphate + CO2  (cytosol)
   Genes: fva:FV113G1_04170

2. Hydroxymethylpyrimidine Kinase (Phosphorylating), EC 2.7.1.49
   Toxopyrimidine + ATP ⇌ ADP + H+ + 4-Amino-5-phosphomethyl-2-methylpyrimidine  (cytosol)
   Genes: fva:FV113G1_18440

3. Hydroxymethylpyrimidine Phosphokinase, EC 2.7.4.7
   4-Amino-5-phosphomethyl-2-methylpyrimidine + ATP ⇌ ADP + 4-Amino-2-methyl-5-diphosphomethylpyrimidine  (cytosol)
   Genes: fva:FV113G1_18440

4. Tmp-Ppase, EC 2.5.1.3
   4-Methyl-5--2-phosphoethyl-thiazole + 4-Amino-2-methyl-5-diphosphomethylpyrimidine + H+ ⇌ Thiamine phosphate + PPi  (cytosol)
   Genes: fva:FV113G1_17890

5. Rxnqt-4191.D, EC 3.1.3.-, 3.1.3.100, 3.1.3.2
   H2O + Thiamine phosphate → Thiamin + Phosphate + H+  (cytosol)
   Genes: psuu:Psuf_007680 or fva:FV113G1_35080 or fva:FV113G1_12470

6. Thiamine Pyrophosphokinase, EC 2.7.6.2
   ATP + Thiamin ⇌ AMP + TPP + H+  (cytosol)
   Genes: ful:C4N20_01045

7. Thiamin Diphosphate Phosphohydrolase, EC 3.6.1.15
   H2O + TPP ⇌ Phosphate + H+ + Thiamine phosphate  (cytosol)
   Genes: psuu:Psuf_007680 or fva:FV113G1_12470